Vitamin B6 metabolism in Lactobacillus buchneri CD034
Subsystem of Path2Models BMID000000142799, a genome-scale metabolic model of Lactobacillus buchneri CD034. It holds 8 reactions and 3 genes.
The model assigns no subsystems; reactions are grouped by the KEGG pathway of their KEGG reaction, so a group may be only a fragment of its pathway. Arrows are two-way because the pipeline did not curate directions.

- H(+) + pyridoxamine 5'-phosphate(1-) + ADP <=> ATP + pyridoxaminium(1+) in the intracellular. ATP:pyridoxal 5'-phosphotransferase (EC 2.7.1.35), encoded by LBUCD034_2350.
- H2O + pyridoxamine 5'-phosphate(1-) <=> pyridoxaminium(1+) + phosphate in the intracellular. pyridoxamine-5'-phosphate phosphohydrolase (EC 3.1.3.74), encoded by LBUCD034_2350.
- H(+) + pyridoxine 5'-phosphate(2-) + ADP <=> ATP + pyridoxine in the intracellular. ATP:pyridoxine 5'-phosphotransferase (EC 2.7.1.-, 2.7.1.35), encoded by LBUCD034_2350.
- H2O + pyridoxine 5'-phosphate(2-) <=> pyridoxine + phosphate in the intracellular. pyridoxine-5'-phosphate phosphohydrolase (EC 3.1.3.74), encoded by LBUCD034_2350.
- H2O + 4-(phosphonooxy)-L-threonine <=> 4-hydroxy-L-threonine + phosphate in the intracellular. O-Phospho-4-hydroxy-L-threonine phospho-lyase (adding water) (EC 4.2.3.1), encoded by LBUCD034_2407.
- 2-oxoglutarate + 4-(phosphonooxy)-L-threonine <=> (R)-3-hydroxy-2-oxo-4-(phosphonatoooxy)butanoate + L-glutamate in the intracellular. O-Phospho-4-hydroxy-L-threonine:2-oxoglutarate aminotransferase (EC 2.6.1.52), encoded by LBUCD034_0314.
- H(+) + pyridoxal 5'-phosphate + ADP <=> ATP + pyridoxal in the intracellular. ATP:pyridoxal 5'-phosphotransferase (EC 2.7.1.35), encoded by LBUCD034_2350.
- pyridoxal + phosphate <=> pyridoxal 5'-phosphate + H2O in the intracellular. pyridoxal-5'-phosphate phosphohydrolase (EC 3.1.3.74), encoded by LBUCD034_2350.

Genes: LBUCD034_2350, LBUCD034_2407, LBUCD034_0314